Folate biosynthesis in an organism or community that the file does not name
Subsystem of SRR9220660.asm1 (Gibbons-Lab/2021_microbiome_course_data), a genome-scale metabolic model of an organism or community that the file does not name. It holds 5 reactions and 6 genes.
The model file names no subsystems; reactions are grouped by the subsystem or pathway that their identifiers have in BiGG, VMH, KEGG or MetaCyc, so a group may be only a fragment of its pathway.

- Folate + H+ + Nicotinamide adenine dinucleotide - reduced -> 7,8-Dihydrofolate + Nicotinamide adenine dinucleotide in the cytosol. Dihydrofolate:NAD+ oxidoreductase (EC 1.5.1.3), encoded by k141_463_174 or k141_761_199.
- Dihydroneopterin -> 2 Amino 4 hydroxy 6 hydroxymethyl 7 8 dihydropteridine + Glycolaldehyde in the cytosol. Dihydroneopterin aldolase, encoded by k141_670_49 or k141_761_289.
- 2 Amino 4 hydroxy 6 hydroxymethyl 7 8 dihydropteridine + 4-Aminobenzoate -> Dihydropteroate + H2O in the cytosol. Dihydropteroate synthase, encoded by k141_670_161 or k141_766_6.
- Folate + 2 H+ + 2 Nicotinamide adenine dinucleotide - reduced -> 2 Nicotinamide adenine dinucleotide + 5,6,7,8-Tetrahydrofolate in the cytosol. 5,6,7,8-Tetrahydrofolate:NAD+ oxidoreductase (EC 1.5.1.3), encoded by k141_463_174 or k141_761_199.
- Folate + 2 H+ + 2 Nicotinamide adenine dinucleotide phosphate - reduced -> 2 Nicotinamide adenine dinucleotide phosphate + 5,6,7,8-Tetrahydrofolate in the cytosol. 5,6,7,8-Tetrahydrofolate:NADP+ oxidoreductase (EC 1.5.1.3), encoded by k141_463_174 or k141_761_199.

Genes: k141_463_174, k141_761_199, k141_670_49, k141_761_289, k141_670_161, k141_766_6